Path2Models BMID000000141352: Carbon fixation in photosynthetic organisms
Organism: Eggerthella sp. (strain YY7918)
17 reactions and 15 genes.
The model assigns no subsystems; reactions are grouped by the KEGG pathway of their KEGG reaction, so a group may be only a fragment of its pathway. Arrows are two-way because the pipeline did not curate directions.

1. D-fructose-1,6-bisphosphate D-glyceraldehyde-3-phosphate-lyase (glycerone-phosphate-forming) (MNXR2184_i), EC 4.1.2.13
   D-fructofuranose 1,6-bisphosphate(4-) <=> D-glyceraldehyde 3-phosphate + glycerone phosphate  (intracellular)
   Genes: EGYY_11660 or EGYY_28100

2. D-glyceraldehyde-3-phosphate:NAD+ oxidoreductase (phosphorylating) (MNXR2549_i), EC 1.2.1.12, 1.2.1.13, 1.2.1.59
   H(+) + NADH(2-) + 3-phosphonato-D-glyceroyl phosphate(4-) <=> D-glyceraldehyde 3-phosphate + NAD(+) + phosphate  (intracellular)
   Genes: EGYY_12900

3. D-glyceraldehyde-3-phosphate aldose-ketose-isomerase (MNXR5115_i), EC 5.3.1.1
   glycerone phosphate <=> D-glyceraldehyde 3-phosphate  (intracellular)
   Genes: EGYY_12920

4. Sedoheptulose-7-phosphate:D-glyceraldehyde-3-phosphate glycolaldehyde transferase (MNXR56324_i), EC 2.2.1.1
   sedoheptulose 7-phosphate(2-) + D-glyceraldehyde 3-phosphate <=> D-xylulose 5-phosphate(2-) + D-ribose 5-phosphate  (intracellular)
   Genes: EGYY_19750 or EGYY_19760

5. D-ribose-5-phosphate aldose-ketose-isomerase (MNXR55894_i), EC 5.3.1.20, 5.3.1.6
   D-ribulose 5-phosphate(2-) <=> D-ribose 5-phosphate  (intracellular)
   Genes: EGYY_21090

6. D-Ribulose-5-phosphate 3-epimerase (MNXR4653_i), EC 5.1.3.1
   D-xylulose 5-phosphate(2-) <=> D-ribulose 5-phosphate(2-)  (intracellular)
   Genes: EGYY_17550

7. D-Fructose 6-phosphate:D-glyceraldehyde-3-phosphate glycolaldehyde transferase (MNXR35646_i), EC 2.2.1.1
   D-xylulose 5-phosphate(2-) + D-erythrose 4-phosphate(2-) <=> D-glyceraldehyde 3-phosphate + beta-D-fructofuranose 6-phosphate(2-)  (intracellular)
   Genes: EGYY_19750 or EGYY_19760

8. D-glyceraldehyde-3-phosphate:NADP+ oxidoreductase (phosphorylating) (MNXR2550_i), EC 1.2.1.13, 1.2.1.59
   H(+) + 3-phosphonato-D-glyceroyl phosphate(4-) + NADPH <=> NADP(+) + D-glyceraldehyde 3-phosphate + phosphate  (intracellular)
   Genes: EGYY_12900

9. D-Fructose-1,6-bisphosphate 1-phosphohydrolase (MNXR39683_i), EC 3.1.3.11
   H2O + D-fructofuranose 1,6-bisphosphate(4-) <=> beta-D-fructofuranose 6-phosphate(2-) + phosphate  (intracellular)
   Genes: EGYY_16190 or EGYY_04530

10. (S)-malate:NAD+ oxidoreductase (decarboxylating) (MNXR3470_i), EC 1.1.1.38, 1.1.1.39, 1.1.1.40, 4.1.1.3
   NAD(+) + (S)-malate <=> NADH(2-) + CO(2) + pyruvate  (intracellular)
   Genes: EGYY_10850

11. phosphate:oxaloacetate carboxy-lyase (adding phosphate;phosphoenolpyruvate-forming) (MNXR4381_i), EC 4.1.1.31
   H(+) + oxaloacetate + phosphate <=> CO(2) + H2O + phosphoenolpyruvate  (intracellular)
   Genes: EGYY_26900

12. ATP:oxaloacetate carboxy-lyase (transphosphorylating;phosphoenolpyruvate-forming) (MNXR4383_i), EC 4.1.1.49
   CO(2) + ADP + phosphoenolpyruvate <=> ATP + oxaloacetate  (intracellular)
   Genes: EGYY_26900

13. L-Aspartate:2-oxoglutarate aminotransferase (MNXR32641_i), EC 2.6.1.1
   oxaloacetate + L-glutamate <=> 2-oxoglutarate + L-aspartate(1-)  (intracellular)
   Genes: EGYY_02660

14. L-Alanine:2-oxoglutarate aminotransferase (MNXR32635_i), EC 2.6.1.2
   pyruvate + L-glutamate <=> 2-oxoglutarate + L-alanine zwitterion  (intracellular)
   Genes: EGYY_02660

15. ATP:pyruvate,phosphate phosphotransferase (MNXR4389_i), EC 2.7.9.1
   pyruvate + ATP + phosphate <=> H(+) + diphosphate(3-) + AMP + phosphoenolpyruvate  (intracellular)
   Genes: EGYY_17000

16. Sedoheptulose 1,7-bisphosphate D-glyceraldehyde-3-phosphate-lyase (MNXR2186_i), EC 4.1.2.-, 4.1.2.13
   D-erythrose 4-phosphate(2-) + glycerone phosphate <=> sedoheptulose 1,7-bisphosphate(4-)  (intracellular)
   Genes: EGYY_11660 or EGYY_28100

17. ATP:3-phospho-D-glycerate 1-phosphotransferase (MNXR4189_i), EC 2.7.2.3
   3-phosphonato-D-glyceroyl phosphate(4-) + ADP <=> 3-phospho-D-glycerate + ATP  (intracellular)
   Genes: EGYY_12910

Genes: EGYY_11660, EGYY_28100, EGYY_12900, EGYY_12920, EGYY_16190, EGYY_04530, EGYY_12910, EGYY_19750, EGYY_19760, EGYY_21090, EGYY_17550, EGYY_02660, EGYY_26900, EGYY_17000, EGYY_10850